Pathway: Metabolic pathways - Halomonas sp. FeN2 (part 5 of 9)
KEGG pathway hafn01100
Organism: Halomonas sp. FeN2 (Prokaryotes > Bacteria > other Gammaproteobacteria > Halomonas)
Derived from the reference map by orthology, which does not show that the pathway is active here.
Only part of this genome's gene assignments is listed here.

Cobalamin biosynthesis, anaerobic, uroporphyrinogen III => sirohydrochlorin => cobyrinate a,c-diamide (module M00924, partly present):
13) Cobyrinate <=> Cob(II)yrinate a,c diamide. Cobyrinate + 2 L-Glutamine + 2 ATP + 2 H2O <=> Cob(II)yrinate a,c diamide + 2 L-Glutamate + 2 ADP + 2 Orthophosphate (R05815, EC 6.3.5.11). Catalysed by cobyrinic acid a,c-diamide synthase: KF947_02305.

KDO2-lipid A biosynthesis, Raetz pathway, LpxL-LpxM type (module M00060, partly present):
1) UDP-N-acetyl-alpha-D-glucosamine <=> UDP-3-O-(3-hydroxytetradecanoyl)-N-acetylglucosamine. (3R)-3-Hydroxytetradecanoyl-[acyl-carrier protein] + UDP-N-acetyl-alpha-D-glucosamine <=> Acyl-carrier protein + UDP-3-O-(3-hydroxytetradecanoyl)-N-acetylglucosamine (R04567, EC 2.3.1.129). Catalysed by UDP-N-acetylglucosamine acyltransferase: lpxA (KF947_14355).
2) UDP-3-O-(3-hydroxytetradecanoyl)-N-acetylglucosamine <=> UDP-3-O-(3-hydroxytetradecanoyl)-D-glucosamine. UDP-3-O-(3-hydroxytetradecanoyl)-N-acetylglucosamine + H2O <=> UDP-3-O-(3-hydroxytetradecanoyl)-D-glucosamine + Acetate (R04587, EC 3.5.1.108). Catalysed by UDP-3-O-[3-hydroxymyristoyl] N-acetylglucosamine deacetylase: KF947_20130.
3) UDP-3-O-(3-hydroxytetradecanoyl)-D-glucosamine <=> UDP-2,3-bis(3-hydroxytetradecanoyl)glucosamine. UDP-3-O-(3-hydroxytetradecanoyl)-D-glucosamine + (3R)-3-Hydroxytetradecanoyl-[acyl-carrier protein] <=> UDP-2,3-bis(3-hydroxytetradecanoyl)glucosamine + Acyl-carrier protein (R04550, EC 2.3.1.191). Catalysed by UDP-3-O-[3-hydroxymyristoyl] glucosamine N-acyltransferase: lpxD (KF947_14345).
4) UDP-2,3-bis(3-hydroxytetradecanoyl)glucosamine <=> Lipid X. UDP-2,3-bis(3-hydroxytetradecanoyl)glucosamine + H2O <=> UMP + Lipid X (R04549, EC 3.6.1.54). Catalysed by UDP-2,3-diacylglucosamine hydrolase: KF947_00205.
5) UDP-2,3-bis(3-hydroxytetradecanoyl)glucosamine + Lipid X <=> Lipid A disaccharide. UDP-2,3-bis(3-hydroxytetradecanoyl)glucosamine + Lipid X <=> UDP + Lipid A disaccharide (R04606, EC 2.4.1.182). Catalysed by lipid-A-disaccharide synthase: lpxB (KF947_14360).
6) Lipid A disaccharide <=> 2,3,2'3'-Tetrakis(3-hydroxytetradecanoyl)-D-glucosaminyl-1,6-beta-D-glucosamine 1,4'-bisphosphate. ATP + Lipid A disaccharide <=> ADP + 2,3,2'3'-Tetrakis(3-hydroxytetradecanoyl)-D-glucosaminyl-1,6-beta-D-glucosamine 1,4'-bisphosphate (R04657, EC 2.7.1.130). Catalysed by tetraacyldisaccharide 4'-kinase: KF947_20195.
7) 2,3,2'3'-Tetrakis(3-hydroxytetradecanoyl)-D-glucosaminyl-1,6-beta-D-glucosamine 1,4'-bisphosphate <=> 3-Deoxy-D-manno-octulosonyl-lipid IV(A). 2,3,2'3'-Tetrakis(3-hydroxytetradecanoyl)-D-glucosaminyl-1,6-beta-D-glucosamine 1,4'-bisphosphate + CMP-3-deoxy-D-manno-octulosonate <=> 3-Deoxy-D-manno-octulosonyl-lipid IV(A) + CMP (R04658, EC 2.4.99.12). Catalysed by 3-deoxy-D-manno-octulosonic-acid transferase: waaA (KF947_11685).
8) 3-Deoxy-D-manno-octulosonyl-lipid IV(A) <=> KDO2-lipid IVA. 3-Deoxy-D-manno-octulosonyl-lipid IV(A) + CMP-3-deoxy-D-manno-octulosonate <=> KDO2-lipid IVA + CMP (R05074, EC 2.4.99.13). Catalysed by 3-deoxy-D-manno-octulosonic-acid transferase: waaA.
9) KDO2-lipid IVA <=> Lauroyl-KDO2-lipid IV(A). Dodecanoyl-[acyl-carrier protein] + KDO2-lipid IVA <=> Lauroyl-KDO2-lipid IV(A) + Acyl-carrier protein (R05146, EC 2.3.1.241). Catalysed by Kdo2-lipid IVA lauroyltransferase/acyltransferase: lpxL (KF947_05470), KF947_17400.
10) Lauroyl-KDO2-lipid IV(A) <=> KDO2-lipid A. Reaction R05075.

Methionine biosynthesis, aspartate => homoserine => methionine (module M00017, partly present):
1) L-Aspartate <=> 4-Phospho-L-aspartate. Reaction R00480 (KF947_15320), as in step 1 of module M00016.
2) 4-Phospho-L-aspartate <=> L-Aspartate 4-semialdehyde. Reaction R02291 (asd), as in step 2 of module M00016.
3) L-Aspartate 4-semialdehyde <=> L-Homoserine. Reaction R01773 (KF947_14080), as in step 3 of module M00018. Alternatively: Reaction R01775 (KF947_14080), as in step 3 of module M00018.
4) L-Homoserine <=> O-Succinyl-L-homoserine. Succinyl-CoA + L-Homoserine <=> CoA + O-Succinyl-L-homoserine (R01777, EC 2.3.1.46). Catalysed by homoserine O-acetyltransferase/O-succinyltransferase: KF947_13430, KF947_15140.
5) O-Succinyl-L-homoserine <=> L-Cystathionine. Reaction R03260.
6) From the product of step 3: L-Homoserine <=> O-Phospho-L-homoserine. Reaction R01771 (KF947_06845), as in step 4 of module M00018.
7) O-Phospho-L-homoserine <=> L-Cystathionine. Reaction R13363.
8) L-Cystathionine <=> L-Homocysteine. L-Cystathionine + H2O <=> L-Homocysteine + Ammonia + Pyruvate (R01286, EC 4.4.1.13). Catalysed by cysteine-S-conjugate beta-lyase: KF947_13545.
9) L-Homocysteine <=> L-Methionine. 5-Methyltetrahydrofolate + L-Homocysteine <=> Tetrahydrofolate + L-Methionine (R00946, EC 2.1.1.13). Catalysed by 5-methyltetrahydrofolate--homocysteine methyltransferase: metH (KF947_00745). Alternatively: 5-Methyltetrahydropteroyltri-L-glutamate + L-Homocysteine <=> Tetrahydropteroyltri-L-glutamate + L-Methionine (R04405, EC 2.1.1.14). Catalysed by 5-methyltetrahydropteroyltriglutamate--homocysteine methyltransferase: metE (KF947_06595).

Reductive citrate cycle (Arnon-Buchanan cycle) (module M00173, partly present):
1) Acetyl-CoA <=> Pyruvate. Reaction R01196 or R10866.
2) Pyruvate <=> Phosphoenolpyruvate. ATP + Pyruvate + H2O <=> AMP + Phosphoenolpyruvate + Orthophosphate (R00199, EC 2.7.9.2). Catalysed by pyruvate, water dikinase: ppsA (KF947_21875).
3) Phosphoenolpyruvate <=> Oxaloacetate. Orthophosphate + Oxaloacetate <=> H2O + Phosphoenolpyruvate + CO2 (R00345, EC 4.1.1.31). Catalysed by phosphoenolpyruvate carboxylase: ppc (KF947_20520).
4) Oxaloacetate <=> (S)-Malate. Reaction R00342 (KF947_19055), as in step 10 of module M00009.
5) (S)-Malate <=> Fumarate. Reaction R01082 (KF947_00970, KF947_21740), as in step 9 of module M00009.
6) Fumarate <=> Succinate. Reaction R02164 (KF947_18000, KF947_18005, sdhC, sdhD, frdA, KF947_08155, KF947_08150), as in step 8 of module M00009.
7) Succinate <=> Succinyl-CoA. Reaction R00405 (sucD, sucC), as in step 7 of module M00009.
8) Succinyl-CoA <=> 2-Oxoglutarate. Reaction R01197.
9) 2-Oxoglutarate <=> Isocitrate. Reaction R00267 (KF947_18235), as in step 3 of module M00009.
10) Isocitrate <=> cis-Aconitate. Reaction R01900 (acnB, acnA), as in step 2 of module M00009.
11) cis-Aconitate <=> Citrate. Reaction R01325 (acnB, acnA), as in step 2 of module M00009.
12) Citrate <=> (3S)-Citryl-CoA. Reaction R01322.
13) (3S)-Citryl-CoA <=> Oxaloacetate + Acetyl-CoA. Reaction R00354.

Phenylacetate degradation, phenylaxetate => acetyl-CoA/succinyl-CoA (module M00878, partly present):
1) Phenylacetic acid <=> Phenylacetyl-CoA. ATP + Phenylacetic acid + CoA <=> AMP + Diphosphate + Phenylacetyl-CoA (R02539, EC 6.2.1.30). Catalysed by phenylacetate-CoA ligase: paaF (KF947_09375).
2) Phenylacetyl-CoA <=> 2-(1,2-Epoxy-1,2-dihydrophenyl)acetyl-CoA. Phenylacetyl-CoA + Oxygen + NADPH + H+ <=> 2-(1,2-Epoxy-1,2-dihydrophenyl)acetyl-CoA + H2O + NADP+ (R09838, EC 1.14.13.149). Catalysed by ring-1,2-phenylacetyl-CoA epoxidase subunit PaaA: paaA (KF947_09380); ring-1,2-phenylacetyl-CoA epoxidase subunit PaaB: paaB (KF947_09385); ring-1,2-phenylacetyl-CoA epoxidase subunit PaaC: paaC (KF947_09390); ring-1,2-phenylacetyl-CoA epoxidase subunit PaaD: paaJ (KF947_09395); ring-1,2-phenylacetyl-CoA epoxidase subunit PaaE: paaK (KF947_09400).
3) 2-(1,2-Epoxy-1,2-dihydrophenyl)acetyl-CoA <=> 2-Oxepin-2(3H)-ylideneacetyl-CoA (R09837, EC 5.3.3.18). Catalysed by 2-(1,2-epoxy-1,2-dihydrophenyl)acetyl-CoA isomerase: KF947_00335, KF947_09360.
4) 2-Oxepin-2(3H)-ylideneacetyl-CoA <=> 3-Oxo-5,6-dehydrosuberyl-CoA semialdehyde. 2-Oxepin-2(3H)-ylideneacetyl-CoA + H2O <=> 3-Oxo-5,6-dehydrosuberyl-CoA semialdehyde (R09836, EC 3.3.2.12). Catalysed by oxepin-CoA hydrolase / 3-oxo-5,6-dehydrosuberyl-CoA semialdehyde dehydrogenase: paaZ (KF947_09405).
5) 3-Oxo-5,6-dehydrosuberyl-CoA semialdehyde <=> 3-Oxo-5,6-dehydrosuberyl-CoA. 3-Oxo-5,6-dehydrosuberyl-CoA semialdehyde + NADP+ + H2O <=> 3-Oxo-5,6-dehydrosuberyl-CoA + NADPH + H+ (R09820, EC 1.2.1.91). Catalysed by oxepin-CoA hydrolase / 3-oxo-5,6-dehydrosuberyl-CoA semialdehyde dehydrogenase: paaZ.
6) 3-Oxo-5,6-dehydrosuberyl-CoA <=> 5-Carboxy-2-pentenoyl-CoA. 3-Oxo-5,6-dehydrosuberyl-CoA + CoA <=> 5-Carboxy-2-pentenoyl-CoA + Acetyl-CoA (R09839, EC 2.3.1.223). Catalysed by 2-(1,2-epoxy-1,2-dihydrophenyl)acetyl-CoA isomerase: KF947_00335, KF947_09360.
7) 5-Carboxy-2-pentenoyl-CoA <=> (3S)-3-Hydroxyadipyl-CoA. 5-Carboxy-2-pentenoyl-CoA + H2O <=> (3S)-3-Hydroxyadipyl-CoA (R06942, EC 4.2.1.17). Catalysed by 3-hydroxyacyl-CoA dehydrogenase / enoyl-CoA hydratase / 3-hydroxybutyryl-CoA epimerase / enoyl-CoA isomerase: fadB.
8) (3S)-3-Hydroxyadipyl-CoA <=> 3-Oxoadipyl-CoA. (3S)-3-Hydroxyadipyl-CoA + NAD+ <=> 3-Oxoadipyl-CoA + NADH + H+ (R06941, EC 1.1.1.157, 1.1.1.35). Catalysed by 3-hydroxybutyryl-CoA dehydrogenase: KF947_00295, KF947_17435; 3-hydroxyacyl-CoA dehydrogenase / enoyl-CoA hydratase / 3-hydroxybutyryl-CoA epimerase / enoyl-CoA isomerase: fadB.
9) 3-Oxoadipyl-CoA <=> Succinyl-CoA. Succinyl-CoA + Acetyl-CoA <=> CoA + 3-Oxoadipyl-CoA (R00829, EC 2.3.1.16). Catalysed by acetyl-CoA acyltransferase: fadA.

Menaquinone biosynthesis, chorismate (+ polyprenyl-PP) => menaquinol (module M00116, partly present):
1) Chorismate <=> Isochorismate (R01717, EC 5.4.4.2). Catalysed by menaquinone-specific isochorismate synthase: KF947_08180.
2) Isochorismate <=> 2-Succinyl-5-enolpyruvyl-6-hydroxy-3-cyclohexene-1-carboxylate. Isochorismate + 2-Oxoglutarate <=> 2-Succinyl-5-enolpyruvyl-6-hydroxy-3-cyclohexene-1-carboxylate + CO2 (R08165, EC 2.2.1.9). Catalysed by 2-succinyl-5-enolpyruvyl-6-hydroxy-3-cyclohexene-1-carboxylate synthase: KF947_08175.
3) 2-Succinyl-5-enolpyruvyl-6-hydroxy-3-cyclohexene-1-carboxylate <=> (1R,6R)-6-Hydroxy-2-succinylcyclohexa-2,4-diene-1-carboxylate. 2-Succinyl-5-enolpyruvyl-6-hydroxy-3-cyclohexene-1-carboxylate <=> (1R,6R)-6-Hydroxy-2-succinylcyclohexa-2,4-diene-1-carboxylate + Pyruvate (R08166, EC 4.2.99.20). Catalysed by 2-succinyl-6-hydroxy-2,4-cyclohexadiene-1-carboxylate synthase: menH (KF947_08170).
4) (1R,6R)-6-Hydroxy-2-succinylcyclohexa-2,4-diene-1-carboxylate <=> 2-Succinylbenzoate. 2-Succinylbenzoate + H2O <=> (1R,6R)-6-Hydroxy-2-succinylcyclohexa-2,4-diene-1-carboxylate (R04031, EC 4.2.1.113). Catalysed by o-succinylbenzoate synthase: menC (KF947_08135).
5) 2-Succinylbenzoate <=> 2-Succinylbenzoyl-CoA. ATP + 2-Succinylbenzoate + CoA <=> AMP + Diphosphate + 2-Succinylbenzoyl-CoA (R04030, EC 6.2.1.26). Catalysed by o-succinylbenzoate---CoA ligase: KF947_08115.
6) 2-Succinylbenzoyl-CoA <=> 1,4-Dihydroxy-2-naphthoyl-CoA. 2-Succinylbenzoyl-CoA <=> 1,4-Dihydroxy-2-naphthoyl-CoA + H2O (R07263, EC 4.1.3.36). Catalysed by naphthoate synthase: menB (KF947_08140).
7) 1,4-Dihydroxy-2-naphthoyl-CoA <=> 1,4-Dihydroxy-2-naphthoate. Reaction R07262.
8) 1,4-Dihydroxy-2-naphthoate + all-trans-Polyprenyl diphosphate <=> Demethylmenaquinol. all-trans-Polyprenyl diphosphate + 1,4-Dihydroxy-2-naphthoate <=> Demethylmenaquinol + Diphosphate + CO2 (R10757, EC 2.5.1.74). Catalysed by 1,4-dihydroxy-2-naphthoate polyprenyltransferase: KF947_08190.
9) Demethylmenaquinol <=> Menaquinol. Demethylmenaquinol + S-Adenosyl-L-methionine <=> Menaquinol + S-Adenosyl-L-homocysteine (R09736, EC 2.1.1.163). Catalysed by demethylmenaquinone methyltransferase / 2-methoxy-6-polyprenyl-1,4-benzoquinol methylase: ubiE.

Pimeloyl-ACP biosynthesis, BioC-BioH pathway, malonyl-ACP => pimeloyl-ACP (module M00572, partly present):
1) Malonyl-[acyl-carrier protein] <=> Malonyl-[acp] methyl ester. S-Adenosyl-L-methionine + Malonyl-[acyl-carrier protein] <=> S-Adenosyl-L-homocysteine + Malonyl-[acp] methyl ester (R09543, EC 2.1.1.197). Catalysed by malonyl-CoA O-methyltransferase: KF947_14775.
2) Malonyl-[acp] methyl ester <=> 3-Ketoglutaryl-[acp] methyl ester. Malonyl-[acp] methyl ester + Malonyl-[acyl-carrier protein] <=> 3-Ketoglutaryl-[acp] methyl ester + CO2 + Acyl-carrier protein (R10115, EC 2.3.1.179, 2.3.1.41). Catalysed by 3-oxoacyl-[acyl-carrier-protein] synthase I: fabB; 3-oxoacyl-[acyl-carrier-protein] synthase II: fabF.
3) 3-Ketoglutaryl-[acp] methyl ester <=> 3-Hydroxyglutaryl-[acp] methyl ester. 3-Ketoglutaryl-[acp] methyl ester + NADPH + H+ <=> 3-Hydroxyglutaryl-[acp] methyl ester + NADP+ (R10116, EC 1.1.1.100). Catalysed by 3-oxoacyl-[acyl-carrier protein] reductase: KF947_07545, KF947_09275, KF947_11260, fabG, KF947_21125.
4) 3-Hydroxyglutaryl-[acp] methyl ester <=> Enoylglutaryl-[acp] methyl ester. 3-Hydroxyglutaryl-[acp] methyl ester <=> Enoylglutaryl-[acp] methyl ester + H2O (R10117, EC 4.2.1.59). Catalysed by 3-hydroxyacyl-[acyl-carrier-protein] dehydratase: fabZ.
5) Enoylglutaryl-[acp] methyl ester <=> Glutaryl-[acp] methyl ester. Reaction R10118.
6) Glutaryl-[acp] methyl ester <=> 3-Ketopimeloyl-[acp] methyl ester. Glutaryl-[acp] methyl ester + Malonyl-[acyl-carrier protein] <=> 3-Ketopimeloyl-[acp] methyl ester + CO2 + Acyl-carrier protein (R10119, EC 2.3.1.179, 2.3.1.41). Catalysed by 3-oxoacyl-[acyl-carrier-protein] synthase I: fabB; 3-oxoacyl-[acyl-carrier-protein] synthase II: fabF.
7) 3-Ketopimeloyl-[acp] methyl ester <=> 3-Hydroxypimeloyl-[acp] methyl ester. 3-Ketopimeloyl-[acp] methyl ester + NADPH + H+ <=> 3-Hydroxypimeloyl-[acp] methyl ester + NADP+ (R10120, EC 1.1.1.100). Catalysed by 3-oxoacyl-[acyl-carrier protein] reductase: KF947_07545, KF947_09275, KF947_11260, fabG, KF947_21125.
8) 3-Hydroxypimeloyl-[acp] methyl ester <=> Enoylpimeloyl-[acp] methyl ester. 3-Hydroxypimeloyl-[acp] methyl ester <=> Enoylpimeloyl-[acp] methyl ester + H2O (R10121, EC 4.2.1.59). Catalysed by 3-hydroxyacyl-[acyl-carrier-protein] dehydratase: fabZ.
9) Enoylpimeloyl-[acp] methyl ester <=> Pimeloyl-[acyl-carrier protein] methyl ester. Reaction R10122.
10) Pimeloyl-[acyl-carrier protein] methyl ester <=> Pimeloyl-[acyl-carrier protein]. Pimeloyl-[acyl-carrier protein] methyl ester + H2O <=> Pimeloyl-[acyl-carrier protein] + Methanol (R09725, EC 3.1.1.85). Catalysed by pimeloyl-[acyl-carrier protein] methyl ester esterase: KF947_14780.

Ubiquinone biosynthesis, O2-independent, prokaryotes, chorismate (+ polyprenyl-PP) => ubiquinol (module M00989, partly present):
1) Chorismate <=> 4-Hydroxybenzoate. Reaction R01302 (KF947_11115), as in step 1 of module M00117.
2) 4-Hydroxybenzoate + all-trans-Polyprenyl diphosphate <=> 4-Hydroxy-3-polyprenylbenzoate. Reaction R05000 (ubiA), as in step 2 of module M00117.
3) 4-Hydroxy-3-polyprenylbenzoate <=> 2-Polyprenylphenol. Reaction R04985 (ubiD, KF947_01890), as in step 3 of module M00117.
4) 2-Polyprenylphenol <=> 2-Polyprenyl-6-hydroxyphenol. 2-Polyprenylphenol + Prephenate + Acceptor <=> 2-Polyprenyl-6-hydroxyphenol + Phenylpyruvate + CO2 + Reduced acceptor (R13439, EC 1.97.1.15). Catalysed by 2-(all-trans-polyprenyl)phenol 6-hydroxylase (prephenate) UbiU: KF947_01250; 2-(all-trans-polyprenyl)phenol 6-hydroxylase (prephenate) UbiV: KF947_01255.
5) 2-Polyprenyl-6-hydroxyphenol <=> 2-Polyprenyl-6-methoxyphenol. Reaction R08769 (ubiG), as in step 5 of module M00117.
6) 2-Polyprenyl-6-methoxyphenol <=> 2-Methoxy-6-all-trans-polyprenyl-1,4-benzoquinol. 2-Polyprenyl-6-methoxyphenol + Prephenate + Acceptor <=> 2-Methoxy-6-all-trans-polyprenyl-1,4-benzoquinol + Phenylpyruvate + CO2 + Reduced acceptor (R13440, EC 1.97.1.15). Catalysed by 2-(all-trans-polyprenyl)phenol 6-hydroxylase (prephenate) UbiU: KF947_01250; 2-(all-trans-polyprenyl)phenol 6-hydroxylase (prephenate) UbiV: KF947_01255.
7) 2-Methoxy-6-all-trans-polyprenyl-1,4-benzoquinol <=> 5-Methoxy-2-methyl-3-(all-trans-polyprenyl)benzene-1,4-diol. Reaction R09737 (ubiE), as in step 7 of module M00117.
8) 5-Methoxy-2-methyl-3-(all-trans-polyprenyl)benzene-1,4-diol <=> 3-Demethylubiquinol. 5-Methoxy-2-methyl-3-(all-trans-polyprenyl)benzene-1,4-diol + Prephenate + Acceptor <=> 3-Demethylubiquinol + Phenylpyruvate + CO2 + Reduced acceptor (R13441, EC 1.97.1.15). Catalysed by 2-(all-trans-polyprenyl)phenol 6-hydroxylase (prephenate) UbiU: KF947_01250; 2-(all-trans-polyprenyl)phenol 6-hydroxylase (prephenate) UbiV: KF947_01255.
9) 3-Demethylubiquinol <=> Ubiquinol. Reaction R12657 (ubiG), as in step 9 of module M00117.

PreQ1 biosynthesis, GTP => 7-Aminomethyl-7-deazaguanine (module M00988, partly present):
1) GTP <=> Formamidopyrimidine nucleoside triphosphate. Reaction R00428 (folE, KF947_08885), as in step 1 of module M00126.
2) Formamidopyrimidine nucleoside triphosphate <=> 2,5-Diaminopyrimidine nucleoside triphosphate. Reaction R05046 (folE, KF947_08885), as in step 2 of module M00126.
3) 2,5-Diaminopyrimidine nucleoside triphosphate <=> 2,5-Diamino-6-(5'-triphosphoryl-3',4'-trihydroxy-2'-oxopentyl)-amino-4-oxopyrimidine. Reaction R05048 (folE, KF947_08885), as in step 3 of module M00126.
4) 2,5-Diamino-6-(5'-triphosphoryl-3',4'-trihydroxy-2'-oxopentyl)-amino-4-oxopyrimidine <=> 7,8-Dihydroneopterin 3'-triphosphate. Reaction R04639 (folE, KF947_08885), as in step 4 of module M00126.
5) 7,8-Dihydroneopterin 3'-triphosphate <=> 6-Carboxy-5,6,7,8-tetrahydropterin. Reaction R09959.
6) 6-Carboxy-5,6,7,8-tetrahydropterin <=> 7-Carboxy-7-carbaguanine. 6-Carboxy-5,6,7,8-tetrahydropterin <=> 7-Carboxy-7-carbaguanine + Ammonia (R10002, EC 4.3.99.3). Catalysed by 7-carboxy-7-deazaguanine synthase: queE (KF947_21920).
7) 7-Carboxy-7-carbaguanine <=> 7-Cyano-7-carbaguanine. 2 ATP + Ammonia + 7-Carboxy-7-carbaguanine <=> 2 AMP + 2 Diphosphate + 7-Cyano-7-carbaguanine (R09978, EC 6.3.4.20). Catalysed by 7-cyano-7-deazaguanine synthase: queC (KF947_21925).
8) 7-Cyano-7-carbaguanine <=> 7-Aminomethyl-7-carbaguanine. 7-Aminomethyl-7-carbaguanine + 2 NADP+ <=> 7-Cyano-7-carbaguanine + 2 NADPH + 2 H+ (R07605, EC 1.7.1.13). Catalysed by 7-cyano-7-deazaguanine reductase: queF (KF947_18415).

Formaldehyde assimilation, serine pathway (module M00346, partly present):
1) Glycine <=> L-Serine. Reaction R00945 (KF947_08940, KF947_18565), as in step 4 of module M00975.
2) L-Serine <=> Hydroxypyruvate. Reaction R00588.
3) Hydroxypyruvate <=> D-Glycerate. D-Glycerate + NAD+ <=> Hydroxypyruvate + NADH + H+ (R01388, EC 1.1.1.29, 1.1.1.81). Catalysed by glycerate dehydrogenase: KF947_00940; glyoxylate/hydroxypyruvate reductase: KF947_05740.
4) D-Glycerate <=> 2-Phospho-D-glycerate. D-Glycerate + ATP <=> 2-Phospho-D-glycerate + ADP (R08572, EC 2.7.1.165). Catalysed by glycerate 2-kinase: KF947_06765.
5) 2-Phospho-D-glycerate <=> Phosphoenolpyruvate. Reaction R00658 (eno), as in step 9 of module M00001.
6) Phosphoenolpyruvate <=> Oxaloacetate. Reaction R00345 (ppc), as in step 3 of module M00173.
7) Oxaloacetate <=> (S)-Malate. Reaction R00342 (KF947_19055), as in step 10 of module M00009.
8) (S)-Malate <=> L-Malyl-CoA. Reaction R01256.
9) L-Malyl-CoA <=> Glyoxylate. Reaction R00473.
10) Glyoxylate <=> Glycine. Reaction R00588.

De novo pyrimidine biosynthesis, glutamine (+ PRPP) => UMP (module M00051, partly present):
1) L-Glutamine <=> Carbamoyl phosphate. 2 ATP + L-Glutamine + HCO3- + H2O <=> 2 ADP + Orthophosphate + L-Glutamate + Carbamoyl phosphate (R00575, EC 6.3.5.5). Catalysed by carbamoyl-phosphate synthase large subunit: carB (KF947_13260); carbamoyl-phosphate synthase small subunit: carA (KF947_13255).
2) Carbamoyl phosphate <=> N-Carbamoyl-L-aspartate. Carbamoyl phosphate + L-Aspartate <=> Orthophosphate + N-Carbamoyl-L-aspartate (R01397, EC 2.1.3.2). Catalysed by aspartate carbamoyltransferase catalytic subunit: pyrB (KF947_11785).
3) N-Carbamoyl-L-aspartate <=> (S)-Dihydroorotate. (S)-Dihydroorotate + H2O <=> N-Carbamoyl-L-aspartate (R01993, EC 3.5.2.3). Catalysed by dihydroorotase: pyrC (KF947_01055).
4) (S)-Dihydroorotate <=> Orotate. (S)-Dihydroorotate + Quinone <=> Orotate + Hydroquinone (R01868, EC 1.3.5.2). Catalysed by dihydroorotate dehydrogenase: KF947_18300.
5) Orotate + 5-Phospho-alpha-D-ribose 1-diphosphate <=> Orotidine 5'-phosphate. Orotidine 5'-phosphate + Diphosphate <=> Orotate + 5-Phospho-alpha-D-ribose 1-diphosphate (R01870, EC 2.4.2.10). Catalysed by orotate phosphoribosyltransferase: pyrE (KF947_11325).
6) Orotidine 5'-phosphate <=> UMP. Orotidine 5'-phosphate <=> UMP + CO2 (R00965, EC 4.1.1.23). Catalysed by orotidine-5'-phosphate decarboxylase: pyrF (KF947_03245).

Thiamine biosynthesis, prokaryotes, AIR (+ DXP/glycine) => TMP/TPP (module M00895, partly present):
1) Sulfur-carrier protein <=> Adenylyl-[sulfur-carrier protein]. Reaction R07459.
2) Adenylyl-[sulfur-carrier protein] <=> Thiocarboxy-[sulfur-carrier protein]. Reaction R07461.
3) New starting compound: Glycine <=> Iminoglycine. Glycine + Oxygen <=> Iminoglycine + Hydrogen peroxide (R07463, EC 1.4.3.19). Catalysed by glycine oxidase: thiO (KF947_07035).
4) 1-Deoxy-D-xylulose 5-phosphate + Iminoglycine + Thiocarboxy-[sulfur-carrier protein] <=> 2-[(2R,5Z)-2-Carboxy-4-methylthiazol-5(2H)-ylidene]ethyl phosphate. 1-Deoxy-D-xylulose 5-phosphate + Iminoglycine + Thiocarboxy-[sulfur-carrier protein] <=> 2-[(2R,5Z)-2-Carboxy-4-methylthiazol-5(2H)-ylidene]ethyl phosphate + Sulfur-carrier protein + 2 H2O (R10247, EC 2.8.1.10). Catalysed by thiazole synthase: KF947_10330.
5) 2-[(2R,5Z)-2-Carboxy-4-methylthiazol-5(2H)-ylidene]ethyl phosphate <=> 2-(2-Carboxy-4-methylthiazol-5-yl)ethyl phosphate. Reaction R09977.
6) New starting compound: Aminoimidazole ribotide <=> 4-Amino-2-methyl-5-(phosphooxymethyl)pyrimidine. Aminoimidazole ribotide + S-Adenosyl-L-methionine <=> 4-Amino-2-methyl-5-(phosphooxymethyl)pyrimidine + 5'-Deoxyadenosine + L-Methionine + Formate + CO (R03472, EC 4.1.99.17). Catalysed by phosphomethylpyrimidine synthase: thiC (KF947_17150).
7) 4-Amino-2-methyl-5-(phosphooxymethyl)pyrimidine <=> 4-Amino-5-hydroxymethyl-2-methylpyrimidine diphosphate. Reaction R04509 (thiD, KF947_11500), as in step 3 of module M00899.
8) 4-Amino-5-hydroxymethyl-2-methylpyrimidine diphosphate + 2-(2-Carboxy-4-methylthiazol-5-yl)ethyl phosphate <=> Thiamin monophosphate. 4-Amino-5-hydroxymethyl-2-methylpyrimidine diphosphate + 2-(2-Carboxy-4-methylthiazol-5-yl)ethyl phosphate <=> Thiamin monophosphate + Diphosphate + CO2 (R10712, EC 2.5.1.3). Catalysed by thiamine-phosphate pyrophosphorylase: thiE.
9) Thiamin monophosphate <=> Thiamin diphosphate. ATP + Thiamin monophosphate <=> ADP + Thiamin diphosphate (R00617, EC 2.7.4.16). Catalysed by thiamine-monophosphate kinase: thiL (KF947_18850).

Tyrosine degradation, tyrosine => homogentisate (module M00044, partly present):
1) L-Tyrosine <=> 3-(4-Hydroxyphenyl)pyruvate. L-Tyrosine + 2-Oxoglutarate <=> 3-(4-Hydroxyphenyl)pyruvate + L-Glutamate (R00734, EC 2.6.1.1, 2.6.1.9). Catalysed by aspartate aminotransferase: KF947_21680; histidinol-phosphate aminotransferase: KF947_06960, KF947_15040.
2) 3-(4-Hydroxyphenyl)pyruvate <=> Homogentisate. 3-(4-Hydroxyphenyl)pyruvate + Oxygen <=> Homogentisate + CO2 (R02521, EC 1.13.11.27). Catalysed by 4-hydroxyphenylpyruvate dioxygenase: hppD (KF947_09470).
3) Homogentisate <=> 4-Maleylacetoacetate. Homogentisate + Oxygen <=> 4-Maleylacetoacetate (R02519, EC 1.13.11.5). Catalysed by homogentisate 1,2-dioxygenase: hmgA (KF947_09430).
4) 4-Maleylacetoacetate <=> 4-Fumarylacetoacetate (R03181, EC 5.2.1.2). Catalysed by maleylacetoacetate isomerase: maiA (KF947_09440).
5) 4-Fumarylacetoacetate <=> Acetoacetate + Fumarate. Acetoacetate + Fumarate <=> 4-Fumarylacetoacetate + H2O (R01364, EC 3.7.1.2). Catalysed by fumarylacetoacetate (FAA) hydrolase: KF947_09435.

NAD biosynthesis, tryptophan => quinolinate => NAD (module M00912, partly present):
1) L-Tryptophan <=> L-Formylkynurenine. L-Tryptophan + Oxygen <=> L-Formylkynurenine (R00678, EC 1.13.11.11). Catalysed by tryptophan 2,3-dioxygenase: kynA (KF947_20780).
2) L-Formylkynurenine <=> L-Kynurenine. Reaction R01959.
3) L-Kynurenine <=> 3-Hydroxy-L-kynurenine. Reaction R01960.
4) 3-Hydroxy-L-kynurenine <=> 3-Hydroxyanthranilate. 3-Hydroxy-L-kynurenine + H2O <=> 3-Hydroxyanthranilate + L-Alanine (R02668, EC 3.7.1.3). Catalysed by kynureninase: kynU (KF947_20775).
5) 3-Hydroxyanthranilate <=> 2-Amino-3-carboxymuconate semialdehyde. Reaction R02665.
6) 2-Amino-3-carboxymuconate semialdehyde <=> Quinolinate. Quinolinate + H2O <=> 2-Amino-3-carboxymuconate semialdehyde (R04293). Non-enzymatic.
7) Quinolinate <=> Nicotinate D-ribonucleotide. Reaction R03348 (KF947_06390), as in step 3 of module M00115.
8) Nicotinate D-ribonucleotide <=> Deamino-NAD+. Reaction R03005 (nadD, KF947_00955), as in step 4 of module M00115.
9) Deamino-NAD+ <=> NAD+. Reaction R00257 (KF947_07025), as in step 5 of module M00115.

Purine degradation, xanthine => urea (module M00546, partly present):
1) Xanthine <=> Urate. Reaction R02103 (KF947_10245, KF947_10250, xdhA, xdhB, paoA), as in step 7 of module M00958.
2) Urate <=> 5-Hydroxyisourate. Reaction R02106 or R09514.
3) 5-Hydroxyisourate <=> 5-Hydroxy-2-oxo-4-ureido-2,5-dihydro-1H-imidazole-5-carboxylate. 5-Hydroxyisourate + H2O <=> 5-Hydroxy-2-oxo-4-ureido-2,5-dihydro-1H-imidazole-5-carboxylate (R06601, EC 3.5.2.17). Catalysed by 5-hydroxyisourate hydrolase: uraH (KF947_06155).
4) 5-Hydroxy-2-oxo-4-ureido-2,5-dihydro-1H-imidazole-5-carboxylate <=> (S)-Allantoin. 5-Hydroxy-2-oxo-4-ureido-2,5-dihydro-1H-imidazole-5-carboxylate <=> (S)-Allantoin + CO2 (R06604, EC 4.1.1.97). Catalysed by 2-oxo-4-hydroxy-4-carboxy-5-ureidoimidazoline decarboxylase: uraD (KF947_06160).
5) (S)-Allantoin <=> Allantoate. (S)-Allantoin + H2O <=> Allantoate (R02425, EC 3.5.2.5). Catalysed by allantoinase: puuE (KF947_06090).
6) Allantoate <=> Urea. Reaction R02422.

Fatty acid biosynthesis, initiation (module M00082, partly present):
1) Acetyl-CoA <=> Malonyl-CoA. ATP + Acetyl-CoA + HCO3- <=> ADP + Orthophosphate + Malonyl-CoA (R00742, EC 6.4.1.2). Catalysed by acetyl-CoA carboxylase, biotin carboxylase subunit: accC (KF947_21450); acetyl-CoA carboxylase carboxyl transferase subunit alpha: accA (KF947_14375); acetyl-CoA carboxylase carboxyl transferase subunit beta: KF947_21625.
2) Malonyl-CoA <=> Malonyl-[acyl-carrier protein]. Malonyl-CoA + Acyl-carrier protein <=> CoA + Malonyl-[acyl-carrier protein] (R01626, EC 2.3.1.39). Catalysed by [acyl-carrier-protein] S-malonyltransferase: fabD (KF947_20260).
3) From the substrate of step 1: Acetyl-CoA <=> Acetyl-[acyl-carrier protein]. Reaction R01624.
4) Acetyl-[acyl-carrier protein] + Malonyl-[acyl-carrier protein] <=> Acetoacetyl-[acp]. Reaction R04355 (fabB, fabF), as in step 1 of module M00083.
- Alternative to steps 3-4: Acetyl-CoA + Malonyl-[acyl-carrier protein] <=> Acetoacetyl-[acp]. Acetyl-CoA + Malonyl-[acyl-carrier protein] <=> Acetoacetyl-[acp] + CoA + CO2 (R10707, EC 2.3.1.180). Catalysed by 3-oxoacyl-[acyl-carrier-protein] synthase III: KF947_17205; acetoacetyl-[acyl-carrier protein] synthase: KF947_06685.

Arginine succinyltransferase pathway, arginine => glutamate (module M00879, partly present):
1) L-Arginine <=> N2-Succinyl-L-arginine. Succinyl-CoA + L-Arginine <=> CoA + N2-Succinyl-L-arginine (R00832, EC 2.3.1.109). Catalysed by arginine N-succinyltransferase: astA (KF947_04715), KF947_04720.
2) N2-Succinyl-L-arginine <=> N2-Succinyl-L-ornithine. N2-Succinyl-L-arginine + 2 H2O <=> N2-Succinyl-L-ornithine + CO2 + 2 Ammonia (R04189, EC 3.5.3.23). Catalysed by succinylarginine dihydrolase: astB (KF947_04705).
3) N2-Succinyl-L-ornithine <=> N-Succinyl-L-glutamate 5-semialdehyde. Reaction R04217.
4) N-Succinyl-L-glutamate 5-semialdehyde <=> N-Succinyl-L-glutamate. N-Succinyl-L-glutamate 5-semialdehyde + NAD+ + H2O <=> N-Succinyl-L-glutamate + NADH + H+ (R05049, EC 1.2.1.71). Catalysed by succinylglutamic semialdehyde dehydrogenase: astD (KF947_04710).
5) N-Succinyl-L-glutamate <=> L-Glutamate. N-Succinyl-L-glutamate + H2O <=> L-Glutamate + Succinate (R00411, EC 3.5.1.96). Catalysed by succinylglutamate desuccinylase: KF947_03945.

CDP-Abe biosynthesis, Glc-1P => CDP-Abe (module M01030, partly present):
1) D-Glucose 1-phosphate <=> CDP-glucose. CTP + D-Glucose 1-phosphate <=> Diphosphate + CDP-glucose (R00956, EC 2.7.7.33). Catalysed by glucose-1-phosphate cytidylyltransferase: rfbF (KF947_07270).
2) CDP-glucose <=> CDP-4-dehydro-6-deoxy-D-glucose. CDP-glucose <=> CDP-4-dehydro-6-deoxy-D-glucose + H2O (R02426, EC 4.2.1.45). Catalysed by CDP-glucose 4,6-dehydratase: rfbG (KF947_07265).
3) CDP-4-dehydro-6-deoxy-D-glucose <=> CDP-4-dehydro-3,6-dideoxy-D-glucose. CDP-4-dehydro-3,6-dideoxy-D-glucose + NAD+ + H2O <=> CDP-4-dehydro-6-deoxy-D-glucose + NADH + H+ (R03391, EC 1.17.1.1). Catalysed by CDP-4-dehydro-6-deoxyglucose reductase, E3: KF947_14400. Alternatively: CDP-4-dehydro-3,6-dideoxy-D-glucose + NADP+ + H2O <=> CDP-4-dehydro-6-deoxy-D-glucose + NADPH + H+ (R03392, EC 1.17.1.1). Catalysed by CDP-4-dehydro-6-deoxyglucose reductase, E3: KF947_14400.
4) CDP-4-dehydro-3,6-dideoxy-D-glucose <=> CDP-abequose. Reaction R08711.

Phenylalanine biosynthesis, chorismate => phenylpyruvate => phenylalanine (module M00024, partly present):
1) Chorismate <=> Prephenate (R01715, EC 5.4.99.5). Catalysed by chorismate mutase: aroQ (KF947_16020); chorismate mutase / prephenate dehydratase: pheA (KF947_01555).
2) Prephenate <=> Phenylpyruvate. Prephenate <=> Phenylpyruvate + H2O + CO2 (R01373, EC 4.2.1.51). Catalysed by chorismate mutase / prephenate dehydratase: pheA.
3) Phenylpyruvate <=> L-Phenylalanine. L-Phenylalanine + 2-Oxoglutarate <=> Phenylpyruvate + L-Glutamate (R00694, EC 2.6.1.1, 2.6.1.9). Catalysed by aspartate aminotransferase: KF947_21680; histidinol-phosphate aminotransferase: KF947_06960, KF947_15040.

GABA (gamma-Aminobutyrate) shunt (module M00027, partly present):
1) L-Glutamate <=> 4-Aminobutanoate. Reaction R00261.
2) 4-Aminobutanoate <=> Succinate semialdehyde. 4-Aminobutanoate + 2-Oxoglutarate <=> Succinate semialdehyde + L-Glutamate (R01648, EC 2.6.1.19). Catalysed by 4-aminobutyrate aminotransferase / (S)-3-amino-2-methylpropionate transaminase / 5-aminovalerate transaminase: gabT (KF947_08210), gabT (KF947_15180).
3) Succinate semialdehyde <=> Succinate. Succinate semialdehyde + NAD+ + H2O <=> Succinate + NADH + H+ (R00713, EC 1.2.1.16). Catalysed by succinate-semialdehyde dehydrogenase / glutarate-semialdehyde dehydrogenase: KF947_04905, KF947_08215, gabD (KF947_09175), KF947_21425. Alternatively: Succinate semialdehyde + NADP+ + H2O <=> Succinate + NADPH + H+ (R00714, EC 1.2.1.16, 1.2.1.79). Catalysed by succinate-semialdehyde dehydrogenase / glutarate-semialdehyde dehydrogenase: KF947_04905, KF947_08215, gabD, KF947_21425.

Glucuronate degradation, glucuronate => pyruvate + glyceraldehyde-3P (module M00061, partly present):
1) D-Glucuronate <=> D-Fructuronate. Reaction R01482.
2) D-Fructuronate <=> D-Mannonate. D-Mannonate + NAD+ <=> D-Fructuronate + NADH + H+ (R02454, EC 1.1.1.57). Catalysed by fructuronate reductase: KF947_19420.
3) D-Mannonate <=> 2-Dehydro-3-deoxy-D-gluconate. D-Mannonate <=> 2-Dehydro-3-deoxy-D-gluconate + H2O (R05606, EC 4.2.1.8). Catalysed by mannonate dehydratase: uxuA (KF947_19425); mannonate dehydratase: KF947_19395.
4) 2-Dehydro-3-deoxy-D-gluconate <=> 2-Dehydro-3-deoxy-6-phospho-D-gluconate. Reaction R01541.
